Arginine and proline metabolism in Escherichia coli 99 0672
Subsystem of AGORA2 Escherichia coli 99 0672, a genome-scale metabolic model of Escherichia coli 99 0672, version 2.01. It holds 45 reactions and 73 genes.

reaction | equation | compartment | EC | gene rule | PMID
1-Pyrroline-4-hydroxy-2-carboxylate aminohydrolase (decyclizing) | 1-Pyrroline-4-hydroxy-2-carboxylate + H2O + H+ ⇌ 2,5-Dioxopentanoate + Ammonium | cytosol | 3.5.4.22 | BD83_RS22975 | -
5-deoxyadenosine nuclosidase | 5-Deoxyadenosine + H2O → 5-deoxyribose + Adenine | cytosol | - | - | -
Trans-aconitate methyltransferase | trans-Aconitate + S-Adenosyl-L-methionine → E-3-carboxy-2-pentenedioate 6-methyl ester + S-Adenosyl-L-homocysteine | cytosol | 2.1.1.144 | BD83_RS15755 or WP_001286573.1 | -
S-Adenosyl-L-methionine:[myelin-basic-protein]-arginine N-omega methyltransferase | S-Adenosyl-L-methionine + [Myeline basic protein] L-arginine ⇌ S-Adenosyl-L-homocysteine + H+ + [Myeline basic protein] N(omega)-methyl-L-arginine | cytosol | - | WP_001512828.1 | -
acetylornithine transaminase | N(2)-acetyl-L-ornithine + 2-Oxoglutarate ⇌ 2-acetamido-5-oxopentanoate + L-glutamate | cytosol | 2.6.1.11 | 1005421.3.4872_7.peg | -
glutamate 5-kinase | ATP + L-glutamate → ADP + L-Glutamate 5-phosphate | cytosol | 2.7.2.11 | 1005421.3.258.peg | -
Glutamate-5-semialdehyde dehydrogenase, reversible | L-Glutamate 5-phosphate + H+ + NADPH ⇌ L-Glutamate 5-semialdehyde + NADP+ + phosphate | cytosol | 1.2.1.41 | BD83_RS23995 | -
ornithine transacetylase | N(2)-acetyl-L-ornithine + L-glutamate ⇌ N-acetyl-L-glutamate(2-) + Ornithine | cytosol | 2.3.1.35 | 1005421.3.4871.peg | -
acetylglutamate kinase | N-acetyl-L-glutamate(2-) + ATP → N-acetyl-L-gamma-glutamyl phosphate(3-) + ADP | cytosol | 2.7.2.8 | (WP_001295507.1 or BD83_RS02595) or (WP_001295507.1 or BD83_RS02595) | -
L-Arginine:glycine amidinotransferase | 4-Aminobutanoate + L-arginine ⇌ 4-Guanidinobutanoate + Ornithine | cytosol | - | BD83_RS20840 or BD83_RS02655 or BD83_RS10195 or BD83_RS00360 | -
4-Guanidinobutanoate amidinohydrolase | 4-Guanidinobutanoate + H2O ⇌ 4-Aminobutanoate + Urea | cytosol | - | BD83_RS23350 or WP_001301830.1 | -
urease | H2O + 2 H+ + Urea → CO2 + 2 Ammonium | cytosol | 3.5.1.5 | (BD83_RS0126095 and BD83_RS19120 and BD83_RS19125) or ((WP_000966485.1 or BD83_RS19115) and BD83_RS19130 and (WP_001142971.1 or BD83_RS19110) and (BD83_RS19105 or WP_001021389.1)) | -
Adenosylmethionine Decarboxylase | S-Adenosyl-L-methionine + H+ → S-Adenosylmethioninamine + CO2 | cytosol | 4.1.1.50 | BD83_RS24710 | -
allophanate hydrolase | Allophanate + H2O + 3 H+ → 2 CO2 + 2 Ammonium | cytosol | 3.5.1.54 | BD83_RS21640 and BD83_RS21635 | -
amidase | 4-Guanidinobutanamide + H2O → 4-Guanidinobutanoate + Ammonium | cytosol | 3.5.1.4 | BD83_RS24115 | -
amidase | H2O + 2-Phenylacetamide → Ammonium + phenylacetate | cytosol | 3.5.1.4 | BD83_RS24115 | -
amidase | Acetamide + H2O → Acetate + Ammonium | cytosol | 3.5.1.4 | BD83_RS24115 | -
amidase | Acrylamide + H2O → acrylate + Ammonium | cytosol | 3.5.1.4 | BD83_RS24115 | -
arginine decarboxylase | L-arginine + H+ → agmatinium(2+) + CO2 | cytosol | 4.1.1.19 | BD83_RS01725 or BD83_RS07965 or (WP_001295380.1 or WP_000978640.1) | -
agmatinase | agmatinium(2+) + H2O → Putrescine + Urea | cytosol | 3.5.3.11 | BD83_RS07975 or WP_000105566.1 | -
Spermidine:putrescine 4-aminobutyltransferase | Putrescine + Spermidine ⇌ trimethylenediaminium + Homospermidine | cytosol | - | BD83_RS02695 or WP_001301705.1 | -
Putrescine:putrescine 4-aminobutyltransferase (ammonia-forming) | 2 Putrescine ⇌ Homospermidine + Ammonium | cytosol | - | WP_001301705.1 or BD83_RS02695 | -
Putrescine Transaminase | 2-Oxoglutarate + Putrescine → 4-Aminobutanal + L-glutamate | cytosol | 2.6.1.29 | WP_001303670.1 or BD83_RS07325 | -
Arginine racemase | L-arginine ⇌ D-arginine | cytosol | - | BD83_RS03380 or BD83_RS10725 | -
Arginine succinyltransferase | L-arginine + Succinyl-CoA → CoA + H+ + N2-Succinyl-L-arginine | cytosol | 2.3.1.109 | WP_000989419.1 or BD83_RS14475 | -
Succinylarginine dihydrolase | 2 H2O + 2 H+ + N2-Succinyl-L-arginine → CO2 + 2 Ammonium + N2-Succinyl-L-ornithine | cytosol | 2.6.1.69 | BD83_RS14485 or WP_000995025.1 | -
Succinylornithine transaminase | 2-Oxoglutarate + N2-Succinyl-L-ornithine → L-glutamate + N2-Succinyl-L-glutamate 5-semialdehyde | cytosol | 2.6.1.81 | BD83_RS14470 | -
Succinylglutamic semialdehyde dehydrogenase | H2O + NAD+ + N2-Succinyl-L-glutamate 5-semialdehyde → 2 H+ + NADH + N2-Succinyl-L-glutamate | cytosol | 1.2.1.71 | BD83_RS14480 | -
Succinylglutamate desuccinylase | H2O + N2-Succinyl-L-glutamate → L-glutamate + Succinate | cytosol | 3.5.1.96 | (BD83_RS14490 or WP_000368529.1) or (WP_000368529.1 or BD83_RS14490) | -
Carbamate kinase | ATP + CO2 + Ammonium → ADP + Carbamoyl phosphate + 2 H+ | cytosol | - | WP_000661633.1 or WP_000855395.1 or BD83_RS22420 or BD83_RS23435 or WP_000038002.1 | -
N-acetylornithine carbamoyltransferase | N(2)-acetyl-L-ornithine + Carbamoyl phosphate → N-Acetyl-L-citrulline + phosphate | cytosol | 2.1.3.9 | BD83_RS07985 or WP_000087269.1 or BD83_RS10190 or WP_000098609.1 | -
Creatinine iminohydrolase | creatinine + H2O + H+ ⇌ N-Methylhydantoin + Ammonium | cytosol | - | WP_001176295.1 or BD83_RS16720 | -
L-Erythro-4-Hydroxyglutamate:2-Oxoglutarate Aminotransferase | 2-Oxoglutarate + erythro-4-hydroxy-L-glutamate(1-) → 4-hydroxy-2-oxoglutarate(2-) + L-glutamate | cytosol | 2.6.1.1 | BD83_RS20260 | -
2-dehydro-3-deoxy-phosphogluconate aldolase | 4-hydroxy-2-oxoglutarate(2-) ⇌ glyoxylate + Pyruvate | cytosol | 4.1.2.14 | (BD83_RS13955 and BD83_RS13955) or BD83_RS13955 | -
gamma-glutamyl-gamma aminobutyric acid dehydrogenase | gamma-glutamyl-gamma-butyraldehyde + H2O + NADP+ ⇌ gamma-glutamyl-gamma aminobutyric acid + 2 H+ + NADPH | cytosol | 1.2.1.- | BD83_RS16575 or (BD83_RS05725 or WP_000799956.1) | -
Gamma-glutamyl-gamma aminobutyric acid dehydrogenase, NAD | gamma-glutamyl-gamma-butyraldehyde + H2O + NAD+ ⇌ gamma-glutamyl-gamma aminobutyric acid + 2 H+ + NADH | cytosol | 1.2.1.- | BD83_RS16575 or (WP_000799956.1 or BD83_RS05725) | -
methylthioadenosine nucleosidase | 5-Methylthioadenosine + H2O → 5-Methylthio-D-ribose + Adenine | cytosol | 3.2.2.16 | BD83_RS24520 and BD83_RS24520 | -
L-ProlineNADP+ 5-oxidoreductase | NADP+ + L-proline ⇌ 1-Pyrroline-5-carboxylate + 2 H+ + NADPH | cytosol | 1.5.1.2 | WP_001301911.1 or BD83_RS23120 | -
L-ProlineNAD+ 5-Oxidoreductase | NAD+ + L-proline → 1-Pyrroline-5-carboxylate + 2 H+ + NADH | cytosol | 1.5.1.2, 1.5.99.8 | WP_001301911.1 or BD83_RS23120 | -
Proline Dehydrogenase | FAD + L-proline → 1-Pyrroline-5-carboxylate + FADH2 + H+ | cytosol | 1.5.-.-, 1.5.99.8 | BD83_RS19460 | -
Proline dehydrogenase (trans-4-Hydroxy-L-proline) | trans-4-hydroxy-L-proline + FAD ⇌ L-1-Pyrroline-3-hydroxy-5-carboxylate + FADH2 + H+ | cytosol | 1.5.99.8 | BD83_RS19460 | -
Glutathionylspermidine amidase | Glutathionylspermidine + H2O → Reduced glutathione + Spermidine | cytosol | 3.5.1.78 | BD83_RS07725 | -
Glutathionylspermidine synthetase | ATP + Reduced glutathione + Spermidine → ADP + Glutathionylspermidine + H+ + phosphate | cytosol | 6.3.1.8 | BD83_RS07725 | -
Spermidine acetyltransferase | Acetyl-CoA + Spermidine → N(1)-acetylspermidinium(2+) + CoA + H+ | cytosol | 2.3.1.57 | WP_001138581.1 or BD83_RS15270 | -
Spermidine acetyltransferase (N8) | Acetyl-CoA + Spermidine → CoA + H+ + N(8)-acetylspermidinium(2+) | cytosol | 2.3.1.57, 2.6.1.29 | WP_001138581.1 or BD83_RS15270 | -